The Consensus Genome-Scale Metabolic Model of Yeast (hongzhonglu/digital_cell_course): Galactose metabolism
Organism: Saccharomyces cerevisiae S288C
5 reactions and 2 genes.

reaction | equation | compartment | EC | gene rule | PMID
r_1084: UTP-glucose-1-phosphate uridylyltransferase | D-glucose 1-phosphate + H+ + UTP ⇌ diphosphate + UDP-D-glucose | cytoplasm | 2.7.7.9 | YHL012W or UGP1 [YKL035W] | 7588797
r_4393: ATP:D-tagatose 6-phosphotransferase | ATP + D-tagatose → ADP + H+ + D-tagatofuranose 6-phosphate | cytoplasm | 2.7.1.101 | - | -
r_4394: D-tagatose 6-phosphate 4-epimerase | D-tagatofuranose 6-phosphate ⇌ D-fructose 6-phosphate | cytoplasm | - | - | -
r_4585: a-galactosidase (stachyose) | H2O + stachyose → D-galactose + raffinose | cytoplasm | 3.2.1.22 | - | -
r_4586: stachyose synthase | sucrose + stachyose → 2 raffinose | cytoplasm | 2.4.1.- | - | -